A KEGG organism pathway
Organism: Mycobacterium sp. djl-10 (Prokaryotes > Bacteria > Actinomycetota > Mycobacterium)
Derived from the reference map by orthology, which does not show that the pathway is active here.
Only part of this genome's gene assignments is listed here.

[Reactions]
* 1-Deoxy-D-xylulose 5-phosphate + Iminoglycine + Thiocarboxy-[sulfur-carrier protein] => 2-[(2R,5Z)-2-Carboxy-4-methylthiazol-5(2H)-ylidene]ethyl phosphate. 1-Deoxy-D-xylulose 5-phosphate + Iminoglycine + Thiocarboxy-[sulfur-carrier protein] <=> 2-[(2R,5Z)-2-Carboxy-4-methylthiazol-5(2H)-ylidene]ethyl phosphate + Sulfur-carrier protein + 2 H2O (R10247, EC 2.8.1.10). Catalysed by thiazole synthase: thiG (BCA37_25885).

This pathway is Thiamine metabolism - Mycobacterium sp. djl-10.
KEGG pathway myj00730
Class: Metabolism > Metabolism of cofactors and vitamins
